Transport [c, m] in Saccharomyces cerevisiae S288C
Subsystem of Model Exported from COBRA Toolbox (hongzhonglu/yeast_GEM_multi_omics_analysis), a genome-scale metabolic model of Saccharomyces cerevisiae S288C. It holds 110 reactions and 26 genes.

1. 3-hexaprenyl-4,5-dihydroxybenzoate transport (r_1100)
   3-hexaprenyl-4,5-dihydroxybenzoic acid (s_0212) <-> 3-hexaprenyl-4,5-dihydroxybenzoic acid (s_0213)  (cytoplasm)

2. ADP/ATP transporter (r_1110)
   ADP (s_0394) + ATP (s_0437) <-> ADP (s_0397) + ATP (s_0434)  (cytoplasm)
   Genes: PET9 or AAC3 or AAC1

3. coenzyme A transport (r_1129)
   CoA (s_0529) -> CoA (s_0532)  (cytoplasm)
   Genes: LEU5

4. CTP transport (r_1130)
   CMP (s_0528) + CTP (s_0539) + H+ (s_0794) -> CMP (s_0526) + CTP (s_0541) + H+ (s_0799)  (cytoplasm)
   Genes: RIM2

5. CTP/CMP antiport (r_1131)
   CMP (s_0528) + CTP (s_0539) + 2 H+ (s_0794) -> CMP (s_0526) + CTP (s_0541) + 2 H+ (s_0799)  (cytoplasm)
   Genes: RIM2

6. D-lactate transport (r_1137)
   (R)-lactate (s_0025) + H+ (s_0794) -> (R)-lactate (s_0027) + H+ (s_0799)  (cytoplasm)

7. D-lactate/pyruvate antiport (r_1138)
   (R)-lactate (s_0025) + pyruvate (s_1401) <-> (R)-lactate (s_0027) + pyruvate (s_1399)  (cytoplasm)

8. pyruvate transport (r_2034)
   H+ (s_0794) + pyruvate (s_1399) -> H+ (s_0799) + pyruvate (s_1401)  (cytoplasm)
   Genes: (MPC1 and MPC3) or (MPC1 and MPC2)

9. iron (II) transport (r_1179)
   iron(2+) (s_0924) -> iron(2+) (s_0926)  (cytoplasm)
   Genes: MRS3 or MRS4

10. isopentenyl diphosphate transport (r_1182)
   isopentenyl diphosphate (s_0943) <-> isopentenyl diphosphate (s_0945)  (cytoplasm)

11. L-glutamate transport (r_1194)
   L-glutamate (s_0991) -> L-glutamate (s_0993)  (cytoplasm)
   Genes: AGC1

12. malate transport (r_1226)
   (S)-malate (s_0066) + phosphate (s_1326) -> (S)-malate (s_0068) + phosphate (s_1322)  (cytoplasm)
   Genes: DIC1

13. ornithine transport (r_1237)
   H+ (s_0794) + ornithine (s_1268) -> H+ (s_0799) + ornithine (s_1266)  (cytoplasm)
   Genes: ORT1

14. pentaprenyl diphosphate transport (r_1242)
   pentaprenyl diphosphate (s_1311) <-> pentaprenyl diphosphate (s_1313)  (cytoplasm)

15. phosphate transport (r_1245)
   H+ (s_0794) + phosphate (s_1322) -> H+ (s_0799) + phosphate (s_1326)  (cytoplasm)
   Genes: PIC2 or MIR1

16. S-adenosyl-L-methionine transport (r_1256)
   S-adenosyl-L-methionine (s_1416) <-> S-adenosyl-L-methionine (s_1419)  (cytoplasm)
   Genes: PET8

17. succinate transport (r_1264)
   phosphate (s_1326) + succinate (s_1458) -> phosphate (s_1322) + succinate (s_1460)  (cytoplasm)
   Genes: DIC1

18. succinate-fumarate transport (r_1265)
   fumarate (s_0727) + succinate (s_1458) -> fumarate (s_0725) + succinate (s_1460)  (cytoplasm)
   Genes: SFC1

19. UTP transport (r_1275)
   FMN (s_0716) + H+ (s_0794) + UMP (s_1547) + UTP (s_1559) -> FMN (s_0714) + H+ (s_0799) + UMP (s_1545) + UTP (s_1560)  (cytoplasm)
   Genes: RIM2

20. UTP/UMP antiport (r_1276)
   2 H+ (s_0794) + UMP (s_1547) + UTP (s_1559) -> 2 H+ (s_0799) + UMP (s_1545) + UTP (s_1560)  (cytoplasm)
   Genes: RIM2

21. 2-dehydro-3-deoxy-D-arabino-heptonate7-phohsphate transport (r_1567)
   7-phospho-2-dehydro-3-deoxy-D-arabino-heptonic acid (s_0349) <-> 7-phospho-2-dehydro-3-deoxy-D-arabino-heptonic acid (s_0350)  (cytoplasm)

22. 2-dehydropantoate transport (r_1568)
   2-dehydropantoate (s_0149) <-> 2-dehydropantoate (s_0150)  (cytoplasm)

23. 2-isopropylmalate transport (r_1574)
   2-isopropylmalate (s_0162) <-> 2-isopropylmalate (s_0164)  (cytoplasm)
   Genes: OAC1

24. 2-methyl-1-butanol transport (r_1576)
   2-methylbutanol (s_0169) <-> 2-methylbutanol (s_0171)  (cytoplasm)

25. 2-methylbutanal transport (r_1579)
   2-methylbutanal (s_0166) <-> 2-methylbutanal (s_0168)  (cytoplasm)

26. 2-methylpropanal transport (r_1583)
   isobutyraldehyde (s_0937) <-> isobutyraldehyde (s_0939)  (cytoplasm)

27. 2-oxobutanoate transporter (r_1585)
   2-oxobutanoate (s_0178) <-> 2-oxobutanoate (s_0179)  (cytoplasm)
   Genes: AQR1 or JEN1

28. 2-phenylethanol transport (r_1591)
   2-phenylethanol (s_0187) <-> 2-phenylethanol (s_0185)  (cytoplasm)

29. 3-carboxy-4-methyl-2-oxopentanoate transport (r_1595)
   (2S)-2-isopropyl-3-oxosuccinate (s_0010) <-> (2S)-2-isopropyl-3-oxosuccinate (s_0011)  (cytoplasm)

30. 3-methyl-2-oxopentanoate transport (r_1596)
   (S)-3-methyl-2-oxopentanoate (s_0056) <-> (S)-3-methyl-2-oxopentanoate (s_0060)  (cytoplasm)

31. 3-methylbutanal transport (r_1600)
   3-methylbutanal (s_0234) <-> 3-methylbutanal (s_0236)  (cytoplasm)
   Note: MetaNetX ID curated (PR #220)

32. 3-octaprenyl-4-hydroxybenzoate transport (r_1601)
   3-hexaprenyl-4-hydroxybenzoic acid (s_0215) <-> 3-hexaprenyl-4-hydroxybenzoic acid (s_0216)  (cytoplasm)

33. 4-aminobenzoate transport (r_1606)
   4-aminobenzoate (s_0271) <-> 4-aminobenzoate (s_0273)  (cytoplasm)

34. 4-aminobutanal transport (r_1607)
   4-aminobutanal (s_0274) <-> 4-aminobutanal (s_0275)  (cytoplasm)

35. 4-aminobutyrate transport (r_1608)
   gamma-aminobutyrate (s_0734) <-> gamma-aminobutyrate (s_0738)  (cytoplasm)

36. 4-hydroxy-2-oxoglutarate transport (r_1609)
   4-hydroxy-2-oxoglutarate (s_0282) <-> 4-hydroxy-2-oxoglutarate (s_0283)  (cytoplasm)

37. 4-hydroxybenzoate transport (r_1611)
   4-hydroxybenzoate (s_0286) <-> 4-hydroxybenzoate (s_0287)  (cytoplasm)

38. 5-aminolevulinate transport (r_1622)
   5-aminolevulinate (s_0315) <-> 5-aminolevulinate (s_0317)  (cytoplasm)

39. acetaldehyde transport (r_1632)
   acetaldehyde (s_0361) <-> acetaldehyde (s_0359)  (cytoplasm)

40. adenine transport (r_1640)
   adenine (s_0383) <-> adenine (s_0385)  (cytoplasm)

41. asparagine transport (r_1658)
   L-asparagine (s_0969) -> L-asparagine (s_0971)  (cytoplasm)
   Genes: GNP1

42. CO2 transport (r_1696)
   CO2 (s_0456) <-> CO2 (s_0460)  (cytoplasm)

43. D-erythrose 4-phosphate transport (r_1708)
   D-erythrose 4-phosphate (s_0551) <-> D-erythrose 4-phosphate (s_0552)  (cytoplasm)

44. dhnpt transport (r_1738)
   7,8-dihydroneopterin (s_0343) <-> 7,8-dihydroneopterin (s_0344)  (cytoplasm)

45. dihydrofolate transport (r_1743)
   dihydrofolic acid (s_0625) <-> dihydrofolic acid (s_0626)  (cytoplasm)

46. dihydropteroate transport (r_1745)
   7,8-dihydropteroate (s_0347) <-> 7,8-dihydropteroate (s_0348)  (cytoplasm)
   Note: MetaNetX ID curated (PR #220)

47. dihydroxyacetone phosphate transport (r_1746)
   dihydroxyacetone phosphate (s_0632) <-> dihydroxyacetone phosphate (s_0629)  (cytoplasm)

48. ethanol transport, mitochondrial (r_1763)
   ethanol (s_0680) <-> ethanol (s_0682)  (cytoplasm)

49. farnesyl diphosphate transport (r_1766)
   farnesyl diphosphate (s_0190) <-> farnesyl diphosphate (s_0191)  (cytoplasm)

50. formate transport (r_1794)
   formate (s_0724) -> formate (s_0722)  (cytoplasm)

51. glycerol-3-phosphate shuttle (r_1809)
   glycerol 3-phosphate (s_0767) <-> glycerol 3-phosphate (s_0770)  (cytoplasm)

52. glycine transport (r_1811)
   L-glycine (s_1003) <-> L-glycine (s_1005)  (cytoplasm)
   Genes: YMC1

53. glycoaldehyde transport (r_1812)
   glycolaldehyde (s_0775) <-> glycolaldehyde (s_0777)  (cytoplasm)

54. guanine transport (r_1819)
   guanine (s_0787) <-> guanine (s_0789)  (cytoplasm)

55. guanosine transport (r_1822)
   guanosine (s_0790) -> guanosine (s_0792)  (cytoplasm)

56. hydroxymethylglutaryl-CoA transport (r_1840)
   3-hydroxy-3-methylglutaryl-CoA (s_0218) <-> 3-hydroxy-3-methylglutaryl-CoA (s_0221)  (cytoplasm)

57. indole-3-acetaldehyde transport (r_1844)
   indol-3-ylacetaldehyde (s_0850) <-> indol-3-ylacetaldehyde (s_0852)  (cytoplasm)

58. indole-3-acetate transport (r_1846)
   indole-3-acetate (s_0853) <-> indole-3-acetate (s_0854)  (cytoplasm)

59. isoamyl alcohol transport (r_1864)
   isoamylol (s_0929) <-> isoamylol (s_0931)  (cytoplasm)

60. isobutyl alcohol transport (r_1869)
   isobutanol (s_0932) <-> isobutanol (s_0934)  (cytoplasm)

61. L-alanine transport (r_1874)
   L-alanine (s_0957) -> L-alanine (s_0955)  (cytoplasm)

62. L-erythro-4-hydroxyglutamate transport (r_1884)
   erythro-4-hydroxy-L-glutamic acid (s_0677) <-> erythro-4-hydroxy-L-glutamic acid (s_0678)  (cytoplasm)

63. L-isoleucine transport (r_1898)
   L-isoleucine (s_1018) -> L-isoleucine (s_1016)  (cytoplasm)

64. L-proline transport (r_1905)
   L-proline (s_1035) <-> L-proline (s_1037)  (cytoplasm)

65. methionine transport (r_1935)
   L-methionine (s_1031) -> L-methionine (s_1029)  (cytoplasm)
   Genes: GNP1

66. NH3 transport (r_1965)
   ammonium (s_0419) <-> ammonium (s_0421)  (cytoplasm)

67. O2 transport (r_1978)
   oxygen (s_1275) <-> oxygen (s_1278)  (cytoplasm)

68. panthetheine 4'-phosphate transport (r_1996)
   pantetheine 4'-phosphate (s_1307) <-> pantetheine 4'-phosphate (s_1308)  (cytoplasm)

69. phenylacetaldehyde transport (r_2003)
   phenylacetaldehyde (s_1318) <-> phenylacetaldehyde (s_1320)  (cytoplasm)

70. phenylalanine transport (r_2004)
   L-phenylalanine (s_1032) -> L-phenylalanine (s_1034)  (cytoplasm)

71. protoporphyrinogen IX transport (r_2022)
   protoporphyrinogen (s_1384) <-> protoporphyrinogen (s_1385)  (cytoplasm)

72. PRPP transport (r_2023)
   PRPP (s_1386) <-> PRPP (s_1387)  (cytoplasm)

73. pyrophosphate transport (r_2032)
   diphosphate (s_0633) <-> diphosphate (s_0636)  (cytoplasm)

74. quinolinate transport (r_2036)
   quinolinate (s_1403) <-> quinolinate (s_1404)  (cytoplasm)

75. riboflavin transport (r_2039)
   riboflavin (s_1405) -> riboflavin (s_1407)  (cytoplasm)

76. S-adenosyl-L-homocysteine transport (r_2042)
   S-adenosyl-L-homocysteine (s_1413) <-> S-adenosyl-L-homocysteine (s_1415)  (cytoplasm)

77. serine transport (r_2045)
   L-serine (s_1039) <-> L-serine (s_1042)  (cytoplasm)
   Genes: GNP1

78. threonine transport (r_2072)
   L-threonine (s_1045) -> L-threonine (s_1047)  (cytoplasm)
   Genes: GNP1

79. tryptophan transport (r_2082)
   L-tryptophan (s_1048) -> L-tryptophan (s_1050)  (cytoplasm)

80. tryptophol transport (r_2085)
   tryptophol (s_1529) <-> tryptophol (s_1531)  (cytoplasm)

81. tyrosine transport (r_2086)
   L-tyrosine (s_1051) -> L-tyrosine (s_1053)  (cytoplasm)

82. valine transport (r_2093)
   L-valine (s_1056) <-> L-valine (s_1058)  (cytoplasm)

83. water diffusion (r_2096)
   H2O (s_0803) <-> H2O (s_0807)  (cytoplasm)

84. proton leak (r_2129)
   H+ (s_0794) -> H+ (s_0799)  (cytoplasm)

85. heme a transport (r_4040)
   heme a (s_0811) <-> heme a (s_3714)  (cytoplasm)

86. N-acetyl-L-glutamate transport (r_4476)
   N-acetyl-L-glutamate (s_4173) <-> N-acetyl-L-glutamate (s_1192)  (cytoplasm)
   Note: added after the Biolog update (PR #149); N-acetyl-L-glutamate_N Source

87. nicotinate transport (r_4605)
   H+ (s_0794) + nicotinate (s_1219) <-> H+ (s_0799) + nicotinate (s_1221)  (cytoplasm)

88. propionyl-CoA transport (r_4608)
   ATP + H2O + propionyl-CoA -> ADP + H+ + phosphate + propionyl-CoA  (cytoplasm)
   Note: added after Gapfilling (PR #185); unknown transporter

89. oleate transport (r_4613)
   oleate (s_1260) <-> oleate (s_3677)  (cytoplasm)

90. L-glutamine transport (r_4615)
   L-glutamine (s_0999) <-> L-glutamine (s_3755)  (cytoplasm)

91. O-acetyl-L-serine transport (r_4621)
   O-acetyl-L-serine (s_1234) <-> O-acetyl-L-serine (s_3905)  (cytoplasm)

92. hydrogen sulfide transport (r_4622)
   hydrogen sulfide (s_0841) <-> hydrogen sulfide (s_3906)  (cytoplasm)

93. L-cysteinylglycine transport (r_4623)
   H+ (s_0794) + L-cysteinylglycine (s_0983) <-> H+ (s_0799) + L-cysteinylglycine (s_3925)  (cytoplasm)

94. thiosulfate transport (r_4625)
   thiosulfate (s_4113) <-> thiosulfate (s_4010)  (cytoplasm)

95. sulphite transport (r_4626)
   sulphite (s_1469) <-> sulphite (s_4011)  (cytoplasm)

96. ethyl hexanoate transport, mitochondrial (r_4634)
   ethyl hexanoate (s_4212) <-> ethyl hexanoate (s_4221)  (cytoplasm)
   Note: added for FA ester pathways (PR #190)

97. ethyl octanoate transport, mitochondrial (r_4635)
   ethyl octanoate (s_4214) <-> ethyl octanoate (s_4222)  (cytoplasm)
   Note: added for FA ester pathways (PR #190)

98. ethyl butanoate transport, mitochondrial (r_4636)
   ethyl butanoate (s_4216) <-> ethyl butanoate (s_4223)  (cytoplasm)
   Note: added for FA ester pathways (PR #190)

99. hexyl acetate transport, mitochondrial (r_4637)
   hexyl acetate (s_4218) -> hexyl acetate (s_4224)  (cytoplasm)
   Note: added for FA ester pathways (PR #190)

100. ethyl decanoate transport, mitochondrial (r_4638)
   ethyl decanoate (s_4220) -> ethyl decanoate (s_4225)  (cytoplasm)
   Note: added for FA ester pathways (PR #190)

101. ethyl acetate transport, mitochondrial (r_4650)
   ethyl acetate (s_4231) -> ethyl acetate (s_0685)  (cytoplasm)
   Note: added for FA ester pathways (PR #190)

102. 1-propyl alcohol transport, mitochondrial (r_4655)
   propanol (s_4235) <-> propanol (s_4233)  (cytoplasm)
   Note: added for FA ester pathways (PR #190)

103. methionol transport, mitochondrial (r_4664)
   methionol (s_4241) <-> methionol (s_4239)  (cytoplasm)
   Note: added for FA ester pathways (PR #190)

104. tyrosol transport, mitochondrial (r_4673)
   tyrosol (s_4247) <-> tyrosol (s_4245)  (cytoplasm)
   Note: added for FA ester pathways (PR #190)

105. ethyl propionate transport, mitochondrial (r_4697)
   ethyl propionate (s_4253) <-> ethyl propionate (s_4261)  (cytoplasm)
   Note: added for FA ester pathways (PR #190)

106. polyphosphate transport, c-m (r_4745)
   H+ (s_0794) + polyphosphate (s_4018) <-> H+ (s_0799) + polyphosphate (s_4291)  (cytoplasm)
   Note: Volatile esters and polyphosphate curation (PR #337)

107. 2-oxoadipate and 2-oxoglutarate transport (r_1099)
   2-oxoadipic acid (s_0177) + 2-oxoglutarate (s_0180) <-> 2-oxoadipic acid (s_0176) + 2-oxoglutarate (s_0182)  (cytoplasm)
   Genes: ODC2 or ODC1

108. AKG transporter, mitochonrial (r_1112)
   2-oxoglutarate (s_0180) + citrate (s_0524) <-> 2-oxoglutarate (s_0182) + citrate (s_0522)  (cytoplasm)
   Genes: YHM2

109. oxoglutarate/malate exchange (r_2132)
   (S)-malate (s_0066) + 2-oxoglutarate (s_0182) -> (S)-malate (s_0068) + 2-oxoglutarate (s_0180)  (cytoplasm)
   Genes: ODC2 or ODC1

110. citrate transport (r_1127)
   citrate (s_0522) + phosphoenolpyruvate (s_1361) <-> citrate (s_0524) + phosphoenolpyruvate (s_1360)  (cytoplasm)
   Genes: CTP1